A KEGG organism pathway
Organism: Sorangium cellulosum So ce56 (Prokaryotes > Bacteria > Myxococcota > Sorangium) (part 1 of 2)
The steps and any description are KEGG's general ones. This genome's genes are matched to them by orthology.

## Reaction sequence 1
1. beta-D-Glucose 6-phosphate <=> D-Glucono-1,5-lactone 6-phosphate. beta-D-Glucose 6-phosphate + NADP+ <=> D-Glucono-1,5-lactone 6-phosphate + NADPH + H+ (R02736, EC 1.1.1.363, 1.1.1.49). Catalysed by glucose-6-phosphate 1-dehydrogenase: zwf1 (sce4355), zwf2 (sce7012). Alternatively: beta-D-Glucose 6-phosphate + NAD+ <=> D-Glucono-1,5-lactone 6-phosphate + NADH + H+ (R10907, EC 1.1.1.363). Catalysed by glucose-6-phosphate 1-dehydrogenase: zwf1, zwf2.
2. D-Glucono-1,5-lactone 6-phosphate <=> 6-Phospho-D-gluconate. D-Glucono-1,5-lactone 6-phosphate + H2O <=> 6-Phospho-D-gluconate (R02035, EC 3.1.1.31). Catalysed by 6-phosphogluconolactonase: pgl (sce4353); 6-phosphogluconolactonase: sce6056.
3. 6-Phospho-D-gluconate <=> D-Ribulose 5-phosphate. 6-Phospho-D-gluconate + NADP+ <=> D-Ribulose 5-phosphate + CO2 + NADPH + H+ (R01528, EC 1.1.1.44). Catalysed by 6-phosphogluconate dehydrogenase: gnd1 (sce3546), gnd2 (sce6035). Alternatively: 6-Phospho-D-gluconate + NAD+ <=> D-Ribulose 5-phosphate + CO2 + NADH + H+ (R10221, EC 1.1.1.343). Catalysed by 6-phosphogluconate dehydrogenase: gnd1, gnd2.
4. D-Ribulose 5-phosphate <=> D-Xylulose 5-phosphate (R01529, EC 5.1.3.1). Catalysed by ribulose-phosphate 3-epimerase: rpe (sce8189).
5. From the product of step 3: D-Ribulose 5-phosphate <=> D-Ribose 5-phosphate. D-Ribose 5-phosphate <=> D-Ribulose 5-phosphate (R01056, EC 5.3.1.6). Catalysed by ribose 5-phosphate isomerase A: rpiA (sce1758).
6. D-Ribose 5-phosphate + D-Xylulose 5-phosphate <=> Sedoheptulose 7-phosphate + D-Glyceraldehyde 3-phosphate. Sedoheptulose 7-phosphate + D-Glyceraldehyde 3-phosphate <=> D-Ribose 5-phosphate + D-Xylulose 5-phosphate (R01641, EC 2.2.1.1). Catalysed by transketolase: tkt1 (sce3987), tkt2 (sce8467).
7. Sedoheptulose 7-phosphate + D-Glyceraldehyde 3-phosphate <=> D-Erythrose 4-phosphate + D-Fructose 6-phosphate (R08575, EC 2.2.1.2). Catalysed by transaldolase: tal2 (sce0029), tal1 (sce1460), sce3599.
8. D-Erythrose 4-phosphate + D-Xylulose 5-phosphate <=> D-Fructose 6-phosphate + D-Glyceraldehyde 3-phosphate. D-Fructose 6-phosphate + D-Glyceraldehyde 3-phosphate <=> D-Erythrose 4-phosphate + D-Xylulose 5-phosphate (R01067, EC 2.2.1.1). Catalysed by transketolase: tkt1, tkt2.
9. D-Fructose 6-phosphate <=> alpha-D-Glucose 6-phosphate. alpha-D-Glucose 6-phosphate <=> D-Fructose 6-phosphate (R13199, EC 5.3.1.9). Catalysed by glucose-6-phosphate isomerase: pgi (sce5669).
10. alpha-D-Glucose 6-phosphate <=> beta-D-Glucose 6-phosphate (R02739, EC 5.3.1.9). Catalysed by glucose-6-phosphate isomerase: pgi.

## Reaction sequence 2
1. Nitrate <=> Nitrite. Nitrite + Acceptor + H2O <=> Nitrate + Reduced acceptor (R00798, EC 1.7.99.-). Catalysed by assimilatory nitrate reductase catalytic subunit: narB1 (sce1149); nitrate reductase (cytochrome): napA (sce4702); nitrate reductase (cytochrome), electron transfer subunit: napB (sce4701).
2. Nitrite <=> Ammonia. Ammonia + 3 NAD+ + 2 H2O <=> Nitrite + 3 NADH + 3 H+ (R00787, EC 1.7.1.15, 1.7.1.4). Catalysed by nitrite reductase (NADH) large subunit: nirB2 (sce8494); nitrite reductase (NADH) small subunit: nirD (sce8493); nitrite reductase [NAD(P)H] small subunit: sce3489; nitrite reductase [NAD(P)H] large subunit: nasD (sce1150), nirB1 (sce3488). Alternatively: Ammonia + 3 NADP+ + 2 H2O <=> Nitrite + 3 NADPH + 3 H+ (R00789, EC 1.7.1.4). Catalysed by nitrite reductase [NAD(P)H] small subunit: sce3489; nitrite reductase [NAD(P)H] large subunit: nasD, nirB1.

## Reaction sequence 3
1. Phosphoenolpyruvate + CO2 <=> Oxaloacetate. Orthophosphate + Oxaloacetate <=> H2O + Phosphoenolpyruvate + CO2 (R00345, EC 4.1.1.31). Catalysed by phosphoenolpyruvate carboxylase: ppc (sce3427).
2. Oxaloacetate <=> (S)-Malate. (S)-Malate + NAD+ <=> Oxaloacetate + NADH + H+ (R00342, EC 1.1.1.37). Catalysed by malate dehydrogenase: mdh (sce1050).

## Reaction sequence 4
1. (S)-Malate <=> Pyruvate + CO2. (S)-Malate + NADP+ <=> Pyruvate + CO2 + NADPH + H+ (R00216, EC 1.1.1.40). Catalysed by malate dehydrogenase (oxaloacetate-decarboxylating)(NADP+): maeB2 (sce9116).
2. Pyruvate <=> Phosphoenolpyruvate. ATP + Pyruvate + Orthophosphate <=> AMP + Phosphoenolpyruvate + Diphosphate (R00206, EC 2.7.9.1). Catalysed by pyruvate, orthophosphate dikinase: ppdK (sce7543).

## Reaction sequence 5 (genes listed for only part of it)
1. CO2 + D-Ribulose 1,5-bisphosphate <=> 3-Phospho-D-glycerate. Reaction R00024. No gene is listed for this step.
2. 3-Phospho-D-glycerate <=> 3-Phospho-D-glyceroyl phosphate. ATP + 3-Phospho-D-glycerate <=> ADP + 3-Phospho-D-glyceroyl phosphate (R01512, EC 2.7.2.3). Catalysed by phosphoglycerate kinase: pgk (sce7349).
3. 3-Phospho-D-glyceroyl phosphate <=> D-Glyceraldehyde 3-phosphate. D-Glyceraldehyde 3-phosphate + Orthophosphate + NAD+ <=> 3-Phospho-D-glyceroyl phosphate + NADH + H+ (R01061, EC 1.2.1.12). Catalysed by glyceraldehyde 3-phosphate dehydrogenase (phosphorylating): gap (sce7350).
4. D-Glyceraldehyde 3-phosphate <=> Glycerone phosphate (R01015, EC 5.3.1.1). Catalysed by triosephosphate isomerase (TIM): tpi (sce7348).
5. D-Glyceraldehyde 3-phosphate + Glycerone phosphate <=> D-Fructose 1,6-bisphosphate. D-Fructose 1,6-bisphosphate <=> Glycerone phosphate + D-Glyceraldehyde 3-phosphate (R01068, EC 4.1.2.13). Catalysed by fructose-bisphosphate aldolase, class II: fba1 (sce1923); fructose-bisphosphate aldolase, class I: fba2 (sce2579).
6. D-Fructose 1,6-bisphosphate <=> D-Fructose 6-phosphate. D-Fructose 1,6-bisphosphate + H2O <=> D-Fructose 6-phosphate + Orthophosphate (R00762, EC 3.1.3.11). Catalysed by fructose-1,6-bisphosphatase I: fbp2 (sce2578); fructose-1,6-bisphosphatase III: glpX (sce8557).
7. D-Fructose 6-phosphate + D-Glyceraldehyde 3-phosphate <=> D-Erythrose 4-phosphate + D-Xylulose 5-phosphate. Reaction R01067 (tkt1, tkt2), as in step 8 of reaction sequence 1.
8. D-Erythrose 4-phosphate + Glycerone phosphate <=> Sedoheptulose 1,7-bisphosphate. Sedoheptulose 1,7-bisphosphate <=> Glycerone phosphate + D-Erythrose 4-phosphate (R01829, EC 4.1.2.13). Catalysed by fructose-bisphosphate aldolase, class II: fba1; fructose-bisphosphate aldolase, class I: fba2.
9. From the product of step 7: D-Erythrose 4-phosphate + D-Fructose 6-phosphate <=> Sedoheptulose 7-phosphate + D-Glyceraldehyde 3-phosphate. Reaction R08575 (tal2, tal1, sce3599), as in step 7 of reaction sequence 1.
10. From the product of step 8: Sedoheptulose 1,7-bisphosphate <=> Sedoheptulose 7-phosphate. Reaction R01845. No gene is listed for this step.
11. Sedoheptulose 7-phosphate + D-Glyceraldehyde 3-phosphate <=> D-Ribose 5-phosphate + D-Xylulose 5-phosphate. Reaction R01641 (tkt1, tkt2), as in step 6 of reaction sequence 1.
12. D-Ribose 5-phosphate <=> D-Ribulose 5-phosphate. Reaction R01056 (rpiA), as in step 5 of reaction sequence 1.
13. From the product of step 11: D-Xylulose 5-phosphate <=> D-Ribulose 5-phosphate. Reaction R01529 (rpe), as in step 4 of reaction sequence 1.
14. D-Ribulose 5-phosphate <=> D-Ribulose 1,5-bisphosphate. Reaction R01523. No gene is listed for this step.

## Reaction sequence 6 (genes listed for only part of it)
1. Acetyl-CoA <=> Pyruvate. Reaction R01196 or R10866. No gene is listed for this step.
2. Pyruvate <=> Phosphoenolpyruvate. ATP + Pyruvate + H2O <=> AMP + Phosphoenolpyruvate + Orthophosphate (R00199, EC 2.7.9.2). Catalysed by pyruvate, water dikinase: ppsA2 (sce4570). Alternatively: Reaction R00206 (ppdK), as in step 2 of reaction sequence 4.
3. Phosphoenolpyruvate <=> Oxaloacetate. Reaction R00345 (ppc), as in step 1 of reaction sequence 3.
4. Oxaloacetate <=> (S)-Malate. Reaction R00342 (mdh), as in step 2 of reaction sequence 3.
5. (S)-Malate <=> Fumarate. (S)-Malate <=> Fumarate + H2O (R01082, EC 4.2.1.2). Catalysed by fumarate hydratase, class I: sce0357; fumarate hydratase, class II: fumC1 (sce9115), fumC2 (sce9130).
6. Fumarate <=> Succinate. Quinone + Succinate <=> Hydroquinone + Fumarate (R02164, EC 1.3.5.1). Catalysed by succinate dehydrogenase flavoprotein subunit: sdhA1 (sce6554), sdhA2 (sce8308); succinate dehydrogenase iron-sulfur subunit: sdhB1 (sce6555), sdhB2 (sce8309); succinate dehydrogenase cytochrome b subunit: sdhC1 (sce6553), sdhC2 (sce8307).
7. Succinate <=> Succinyl-CoA. ATP + Succinate + CoA <=> ADP + Orthophosphate + Succinyl-CoA (R00405, EC 6.2.1.5). Catalysed by succinyl-CoA synthetase alpha subunit: sucD (sce9141); succinyl-CoA synthetase beta subunit: sucC (sce9142).
8. Succinyl-CoA <=> 2-Oxoglutarate. Reaction R01197. No gene is listed for this step.
9. 2-Oxoglutarate <=> Isocitrate. Isocitrate + NADP+ <=> 2-Oxoglutarate + CO2 + NADPH + H+ (R00267, EC 1.1.1.42). Catalysed by isocitrate dehydrogenase: icd2 (sce6818).
10. Isocitrate <=> cis-Aconitate. Isocitrate <=> cis-Aconitate + H2O (R01900, EC 4.2.1.3). Catalysed by aconitate hydratase: aco (sce3926), acnA (sce8137).
11. cis-Aconitate <=> Citrate. Citrate <=> cis-Aconitate + H2O (R01325, EC 4.2.1.3). Catalysed by aconitate hydratase: aco, acnA.
12. Citrate <=> (3S)-Citryl-CoA. Reaction R01322. No gene is listed for this step.
13. (3S)-Citryl-CoA <=> Oxaloacetate + Acetyl-CoA. Reaction R00354. No gene is listed for this step.

## Reaction sequence 7 (genes listed for only part of it)
1. Oxaloacetate + Acetyl-CoA <=> Citrate. Citrate + CoA <=> Acetyl-CoA + H2O + Oxaloacetate (R00351, EC 2.3.3.1). Catalysed by citrate synthase: sce1736, cis1 (sce1738), cis2 (sce8281).
2. Citrate <=> cis-Aconitate. Reaction R01325 (aco, acnA), as in step 11 of reaction sequence 6.
3. cis-Aconitate <=> Isocitrate. Reaction R01900 (aco, acnA), as in step 10 of reaction sequence 6.
4. Isocitrate <=> Oxalosuccinate. Isocitrate + NADP+ <=> Oxalosuccinate + NADPH + H+ (R01899, EC 1.1.1.42). Catalysed by isocitrate dehydrogenase: icd2.
5. Oxalosuccinate <=> 2-Oxoglutarate. Oxalosuccinate <=> 2-Oxoglutarate + CO2 (R00268, EC 1.1.1.42). Catalysed by isocitrate dehydrogenase: icd2.
6. 2-Oxoglutarate <=> L-Glutamate. L-Glutamate + NADP+ + H2O <=> 2-Oxoglutarate + Ammonia + NADPH + H+ (R00248, EC 1.4.1.13, 1.4.1.3, 1.4.1.4). Catalysed by glutamate dehydrogenase (NAD(P)+): gdhA1 (sce4305), gdhA2 (sce6195); glutamate dehydrogenase (NADP+): gdhA3 (sce9109); glutamate synthase (NADPH) large chain: gltB1 (sce5060); glutamate synthase (NADPH) small chain: gltD (sce5061), gltB2 (sce6398).
7. L-Glutamate <=> L-threo-3-Methylaspartate. Reaction R00262. No gene is listed for this step.
8. L-threo-3-Methylaspartate <=> Mesaconate. Reaction R03696. No gene is listed for this step.
9. Mesaconate <=> 2-Methylfumaryl-CoA. Reaction R10904. No gene is listed for this step.
10. 2-Methylfumaryl-CoA <=> L-erythro-3-Methylmalyl-CoA. L-erythro-3-Methylmalyl-CoA <=> 2-Methylfumaryl-CoA + H2O (R05076, EC 4.2.1.148). Catalysed by 2-methylfumaryl-CoA hydratase: sce0588.
11. L-erythro-3-Methylmalyl-CoA <=> Glyoxylate. Reaction R00934. No gene is listed for this step.
12. Glyoxylate + Acetyl-CoA <=> L-Malyl-CoA. Reaction R00473. No gene is listed for this step.
13. L-Malyl-CoA <=> (S)-Malate. Reaction R10612. No gene is listed for this step.
14. (S)-Malate <=> Oxaloacetate. Reaction R00342 (mdh), as in step 2 of reaction sequence 3.

## Reaction sequence 8 (genes listed for only part of it)
1. Glycine <=> L-Serine. 5,10-Methylenetetrahydrofolate + Glycine + H2O <=> Tetrahydrofolate + L-Serine (R00945, EC 2.1.2.1). Catalysed by glycine hydroxymethyltransferase: glyA (sce6587).
2. L-Serine <=> Hydroxypyruvate. L-Serine + Glyoxylate <=> Hydroxypyruvate + Glycine (R00588, EC 2.6.1.45). Catalysed by alanine-glyoxylate transaminase / serine-glyoxylate transaminase / serine-pyruvate transaminase: sce0442.
3. Hydroxypyruvate <=> D-Glycerate. Reaction R01388. No gene is listed for this step.
4. D-Glycerate <=> 2-Phospho-D-glycerate. D-Glycerate + ATP <=> 2-Phospho-D-glycerate + ADP (R08572, EC 2.7.1.165). Catalysed by glycerate 2-kinase: glxK (sce3558); glycerate 2-kinase: sce2998.
5. 2-Phospho-D-glycerate <=> Phosphoenolpyruvate. 2-Phospho-D-glycerate <=> Phosphoenolpyruvate + H2O (R00658, EC 4.2.1.11). Catalysed by enolase 1/2/3: eno (sce7698).
6. Phosphoenolpyruvate <=> Oxaloacetate. Reaction R00345 (ppc), as in step 1 of reaction sequence 3.
7. Oxaloacetate <=> (S)-Malate. Reaction R00342 (mdh), as in step 2 of reaction sequence 3.
8. (S)-Malate <=> L-Malyl-CoA. Reaction R01256. No gene is listed for this step.
9. L-Malyl-CoA <=> Glyoxylate. Reaction R00473. No gene is listed for this step.
10. Glyoxylate <=> Glycine. Reaction R00588 (sce0442), as in step 2 of reaction sequence 8.

## Reaction sequence 9 (genes listed for only part of it)
1. D-Galacturonate <=> D-Tagaturonate. Reaction R01983. No gene is listed for this step.
2. D-Tagaturonate <=> D-Altronate. D-Altronate + NAD+ <=> D-Tagaturonate + NADH + H+ (R02555, EC 1.1.1.58). Catalysed by tagaturonate reductase: sce1243.
3. D-Altronate <=> 2-Dehydro-3-deoxy-D-gluconate. D-Altronate <=> 2-Dehydro-3-deoxy-D-gluconate + H2O (R01540, EC 4.2.1.7). Catalysed by altronate hydrolase: sce1245.
4. 2-Dehydro-3-deoxy-D-gluconate <=> 2-Dehydro-3-deoxy-6-phospho-D-gluconate. ATP + 2-Dehydro-3-deoxy-D-gluconate <=> ADP + 2-Dehydro-3-deoxy-6-phospho-D-gluconate (R01541, EC 2.7.1.45). Catalysed by 2-dehydro-3-deoxygluconokinase: sce1240, sce5155.
5. 2-Dehydro-3-deoxy-6-phospho-D-gluconate <=> Pyruvate + D-Glyceraldehyde 3-phosphate. 2-Dehydro-3-deoxy-6-phospho-D-gluconate <=> D-Glyceraldehyde 3-phosphate + Pyruvate (R05605, EC 4.1.2.14). Catalysed by 2-dehydro-3-deoxyphosphogluconate aldolase / (4S)-4-hydroxy-2-oxoglutarate aldolase: kdgA1 (sce1239), kdgA2 (sce5154).

## Reaction sequence 10 (genes listed for only part of it)
1. L-Aspartate <=> 4-Phospho-L-aspartate. ATP + L-Aspartate <=> ADP + 4-Phospho-L-aspartate (R00480, EC 2.7.2.4). Catalysed by aspartate kinase: lysC1 (sce2535), lysC2 (sce6246), sce9261.
2. 4-Phospho-L-aspartate <=> L-Aspartate 4-semialdehyde. L-Aspartate 4-semialdehyde + Orthophosphate + NADP+ <=> 4-Phospho-L-aspartate + NADPH + H+ (R02291, EC 1.2.1.11). Catalysed by aspartate-semialdehyde dehydrogenase: asd (sce5347).
3. L-Aspartate 4-semialdehyde <=> L-2,4-Diaminobutanoate. L-Glutamate + L-Aspartate 4-semialdehyde <=> 2-Oxoglutarate + L-2,4-Diaminobutanoate (R06977, EC 2.6.1.76). Catalysed by diaminobutyrate-2-oxoglutarate transaminase: sce8254.
4. L-2,4-Diaminobutanoate <=> N(gamma)-Acetyldiaminobutyrate. Reaction R06978. No gene is listed for this step.
5. N(gamma)-Acetyldiaminobutyrate <=> Ectoine. Reaction R06979. No gene is listed for this step.

## Further reactions
  Acetyl-CoA <=> Malonyl-CoA. ATP + Acetyl-CoA + HCO3- <=> ADP + Orthophosphate + Malonyl-CoA (R00742, EC 6.4.1.2). Catalysed by acetyl-CoA carboxylase, biotin carboxylase subunit: accC1 (sce3922); acetyl-CoA carboxylase carboxyl transferase subunit alpha: accA (sce7615); acetyl-CoA carboxylase carboxyl transferase subunit beta: accD (sce5786); acetyl-CoA carboxylase biotin carboxyl carrier protein: sce3699, accB (sce3923).
  3-Hydroxypropionyl-CoA <=> Propenoyl-CoA. 3-Hydroxypropionyl-CoA <=> Propenoyl-CoA + H2O (R03045, EC 4.2.1.17). Catalysed by 3-hydroxyacyl-CoA dehydrogenase / enoyl-CoA hydratase / 3-hydroxybutyryl-CoA epimerase: sce0048.
  (S)-Methylmalonyl-CoA <=> (R)-Methylmalonyl-CoA. (R)-Methylmalonyl-CoA <=> (S)-Methylmalonyl-CoA (R02765, EC 5.1.99.1). Catalysed by methylmalonyl-CoA/ethylmalonyl-CoA epimerase: epi (sce2715).
  (R)-Methylmalonyl-CoA <=> Succinyl-CoA (R00833, EC 5.4.99.2). Catalysed by methylmalonyl-CoA mutase: mcm (sce2716); methylmalonyl-CoA mutase, N-terminal domain: sce7549; methylmalonyl-CoA mutase, C-terminal domain: sce1655.
  Crotonoyl-CoA <=> (S)-3-Hydroxybutanoyl-CoA. (S)-3-Hydroxybutanoyl-CoA <=> Crotonoyl-CoA + H2O (R03026, EC 4.2.1.17). Catalysed by 3-hydroxyacyl-CoA dehydrogenase / enoyl-CoA hydratase / 3-hydroxybutyryl-CoA epimerase: sce0048.
  (S)-3-Hydroxybutanoyl-CoA <=> Acetoacetyl-CoA. (S)-3-Hydroxybutanoyl-CoA + NAD+ <=> Acetoacetyl-CoA + NADH + H+ (R01975, EC 1.1.1.35). Catalysed by 3-hydroxyacyl-CoA dehydrogenase / enoyl-CoA hydratase / 3-hydroxybutyryl-CoA epimerase: sce0048; 3-hydroxyacyl-CoA dehydrogenase: sce7555.
  Acetoacetyl-CoA <=> Acetyl-CoA. 2 Acetyl-CoA <=> CoA + Acetoacetyl-CoA (R00238, EC 2.3.1.16, 2.3.1.9). Catalysed by acetyl-CoA C-acetyltransferase: pcaF (sce7105), sce7652; acetyl-CoA acyltransferase: sce0049, sce7554.
  (2S)-Ethylmalonyl-CoA <=> (2R)-Ethylmalonyl-CoA (R09979, EC 5.1.99.1). Catalysed by methylmalonyl-CoA/ethylmalonyl-CoA epimerase: epi.
  (2S)-Methylsuccinyl-CoA <=> 2-Methylfumaryl-CoA. (2S)-Methylsuccinyl-CoA + Electron-transferring flavoprotein <=> 2-Methylfumaryl-CoA + Reduced electron-transferring flavoprotein (R09293, EC 1.3.8.12). Catalysed by (2S)-methylsuccinyl-CoA dehydrogenase: sce0587.
  5-Aminopentanoate <=> 5-Oxopentanoate. 5-Aminopentanoate + 2-Oxoglutarate <=> 5-Oxopentanoate + L-Glutamate (R02274, EC 2.6.1.48). Catalysed by 4-aminobutyrate aminotransferase / (S)-3-amino-2-methylpropionate transaminase / 5-aminovalerate transaminase: gabT2 (sce8625).
  5-Oxopentanoate <=> Glutarate. 5-Oxopentanoate + NAD+ + H2O <=> Glutarate + NADH + H+ (R02401, EC 1.2.1.20). Catalysed by succinate-semialdehyde dehydrogenase / glutarate-semialdehyde dehydrogenase: sce5973.
  Glutaryl-CoA <=> Crotonoyl-CoA. Glutaryl-CoA + Electron-transferring flavoprotein <=> Crotonoyl-CoA + Reduced electron-transferring flavoprotein + CO2 (R02488, EC 1.3.8.6). Catalysed by glutaryl-CoA dehydrogenase: sce1991.
  5-Carboxy-2-pentenoyl-CoA <=> (3S)-3-Hydroxyadipyl-CoA. 5-Carboxy-2-pentenoyl-CoA + H2O <=> (3S)-3-Hydroxyadipyl-CoA (R06942, EC 4.2.1.17). Catalysed by 3-hydroxyacyl-CoA dehydrogenase / enoyl-CoA hydratase / 3-hydroxybutyryl-CoA epimerase: sce0048.
  (3S)-3-Hydroxyadipyl-CoA <=> 3-Oxoadipyl-CoA. (3S)-3-Hydroxyadipyl-CoA + NAD+ <=> 3-Oxoadipyl-CoA + NADH + H+ (R06941, EC 1.1.1.157, 1.1.1.35). Catalysed by 3-hydroxybutyryl-CoA dehydrogenase: unnamed protein product (sce0251), unnamed protein product (sce7905); 3-hydroxyacyl-CoA dehydrogenase / enoyl-CoA hydratase / 3-hydroxybutyryl-CoA epimerase: sce0048.
  3-Oxoadipyl-CoA <=> Succinyl-CoA. Succinyl-CoA + Acetyl-CoA <=> CoA + 3-Oxoadipyl-CoA (R00829, EC 2.3.1.16). Catalysed by acetyl-CoA acyltransferase: sce0049, sce7554.
  Acetate <=> Acetyl-CoA. ATP + Acetate + CoA <=> AMP + Diphosphate + Acetyl-CoA (R00235, EC 6.2.1.1). Catalysed by acetyl-CoA synthetase: acs (sce7927).
  10-Formyltetrahydrofolate <=> 5,10-Methenyltetrahydrofolate. 5,10-Methenyltetrahydrofolate + H2O <=> 10-Formyltetrahydrofolate + H+ (R01655, EC 3.5.4.9). Catalysed by methylenetetrahydrofolate dehydrogenase (NADP+) / methenyltetrahydrofolate cyclohydrolase: folD1 (sce3713), folD2 (sce4073).
  5,10-Methenyltetrahydrofolate <=> 5,10-Methylenetetrahydrofolate. 5,10-Methylenetetrahydrofolate + NADP+ <=> 5,10-Methenyltetrahydrofolate + NADPH (R01220, EC 1.5.1.5). Catalysed by methylenetetrahydrofolate dehydrogenase (NADP+) / methenyltetrahydrofolate cyclohydrolase: folD1, folD2.
  5,10-Methylenetetrahydrofolate <=> 5-Methyltetrahydrofolate. 5-Methyltetrahydrofolate + NAD+ <=> 5,10-Methylenetetrahydrofolate + NADH + H+ (R07168, EC 1.5.1.54). Catalysed by methylenetetrahydrofolate reductase (NADH): sce8996; methionine synthase / methylenetetrahydrofolate reductase (NADH): sce8634.
  (2R)-3-Sulfolactate <=> 3-Sulfopyruvate. (2R)-3-Sulfolactate + NAD+ <=> 3-Sulfopyruvate + NADH + H+ (R07136, EC 1.1.1.37). Catalysed by malate dehydrogenase: mdh.
  3-Sulfopyruvate <=> Sulfoacetaldehyde. 3-Sulfopyruvate <=> Sulfoacetaldehyde + CO2 (R05774, EC 4.1.1.79). Catalysed by sulfopyruvate decarboxylase subunit alpha: comD (sce7306); sulfopyruvate decarboxylase subunit beta: unnamed protein product (sce7307).
  L-Ribulose 5-phosphate <=> D-Xylulose 5-phosphate (R05850, EC 5.1.3.4). Catalysed by L-ribulose-5-phosphate 4-epimerase: araD (sce3309).
  3-Oxopropanoate <=> Acetyl-CoA. 3-Oxopropanoate + CoA + NAD+ <=> Acetyl-CoA + CO2 + NADH + H+ (R00705, EC 1.2.1.18, 1.2.1.27). Catalysed by malonate-semialdehyde dehydrogenase (acetylating) / methylmalonate-semialdehyde dehydrogenase: mmsA (sce6401).
  3-Oxopropanoate <=> Acetyl-CoA. 3-Oxopropanoate + CoA + NADP+ <=> Acetyl-CoA + CO2 + NADPH + H+ (R00706, EC 1.2.1.18). Catalysed by malonate-semialdehyde dehydrogenase (acetylating) / methylmalonate-semialdehyde dehydrogenase: mmsA.
  D-Fructose 6-phosphate <=> D-Fructose 1,6-bisphosphate. ATP + D-Fructose 6-phosphate <=> ADP + D-Fructose 1,6-bisphosphate (R00756, EC 2.7.1.11). Catalysed by 6-phosphofructokinase 1: pfp (sce2257); ATP-dependent phosphofructokinase / diphosphate-dependent phosphofructokinase: pfk (sce5865).
  Sulfate <=> Adenylyl sulfate. ATP + Sulfate <=> Diphosphate + Adenylyl sulfate (R00529, EC 2.7.7.4). Catalysed by 3'-phosphoadenosine 5'-phosphosulfate synthase: sce0740, sce5751.
  Adenylyl sulfate <=> 3'-Phosphoadenylyl sulfate. ATP + Adenylyl sulfate <=> ADP + 3'-Phosphoadenylyl sulfate (R00509, EC 2.7.1.25). Catalysed by adenylylsulfate kinase: cysC (sce6011); 3'-phosphoadenosine 5'-phosphosulfate synthase: sce0740, sce5751.
  3'-Phosphoadenylyl sulfate <=> Sulfite. Thioredoxin + 3'-Phosphoadenylyl sulfate <=> Thioredoxin disulfide + Sulfite + Adenosine 3',5'-bisphosphate (R02021, EC 1.8.4.8). Catalysed by phosphoadenosine phosphosulfate reductase: cysH (sce8295).
  Nitrite <=> Ammonia. Ammonia + 2 H2O + 6 Ferricytochrome c <=> Nitrite + 6 Ferrocytochrome c + 6 H+ (R05712, EC 1.7.2.2). Catalysed by nitrite reductase (cytochrome c-552): nrfA (sce1437); cytochrome c nitrite reductase small subunit: sce1438.
  (Z)-But-2-ene-1,2,3-tricarboxylate <=> (2S,3R)-3-Hydroxybutane-1,2,3-tricarboxylate. (2S,3R)-3-Hydroxybutane-1,2,3-tricarboxylate <=> (Z)-But-2-ene-1,2,3-tricarboxylate + H2O (R04425, EC 4.2.1.99). Catalysed by aconitate hydratase A / 2-methylisocitrate dehydratase: acnA.
  Nitric oxide <=> Nitrous oxide. 2 Nitric oxide + 2 Ferrocytochrome c + 2 H+ <=> Nitrous oxide + 2 Ferricytochrome c + H2O (R00294, EC 1.7.2.5). Catalysed by nitric oxide reductase subunit B: norB (sce3281), sce8584.
  Acetaldehyde <=> Acetate. Acetaldehyde + NAD+ + H2O <=> Acetate + NADH + H+ (R00710, EC 1.2.1.3). Catalysed by aldehyde dehydrogenase (NAD+): sce2550, sce5007, sce9189.
  Glycolate <=> Glyoxylate. Glycolate + Oxygen <=> Glyoxylate + Hydrogen peroxide (R00475, EC 1.1.3.15). Catalysed by glycolate dehydrogenase FAD-linked subunit: sce0752, glcD (sce5078).
  Glycolate <=> Glyoxylate. Glycolate + Acceptor <=> Glyoxylate + Reduced acceptor (R00476, EC 1.1.99.14). Catalysed by glycolate dehydrogenase FAD-linked subunit: sce0752, glcD.
  Fumarate + Acetoacetate <=> 4-Fumarylacetoacetate. Acetoacetate + Fumarate <=> 4-Fumarylacetoacetate + H2O (R01364, EC 3.7.1.2). Catalysed by fumarylacetoacetate (FAA) hydrolase: uptA (sce4894), sce5977.
  (S)-Malate <=> Glyoxylate. (S)-Malate + CoA <=> Acetyl-CoA + H2O + Glyoxylate (R00472, EC 2.3.3.9). Catalysed by malate synthase: aceB (sce8725).
  Pyruvate <=> Phosphoenolpyruvate. ATP + Pyruvate <=> ADP + Phosphoenolpyruvate (R00200, EC 2.7.1.40). Catalysed by pyruvate kinase: pyk (sce4540), sce5197.
  Phosphoenolpyruvate <=> 3-Phosphonopyruvate (R00661, EC 5.4.2.9). Catalysed by phosphoenolpyruvate phosphomutase: pepM (sce7305).
  Phosphonoacetaldehyde <=> Phosphonoacetate. Phosphonoacetaldehyde + NAD+ + H2O <=> Phosphonoacetate + NADH + H+ (R04251, EC 1.2.1.-). Catalysed by phosphonoacetaldehyde dehydrogenase: sce2550.
  Phosphonoacetate <=> Acetate. Phosphonoacetate + H2O <=> Acetate + Orthophosphate (R00318, EC 3.11.1.2). Catalysed by phosphonoacetate hydrolase: phnA (sce2551).
  Pyruvate <=> Acetyl-CoA. Pyruvate + CoA + NAD+ <=> Acetyl-CoA + CO2 + NADH + H+ (R00209, EC 1.2.1.104). Catalysed by pyruvate dehydrogenase E1 component subunit alpha: pdhA (sce1571), aceE (sce3800), sce8001; pyruvate dehydrogenase E1 component subunit beta: pdhB1 (sce1570), pdhB2 (sce3801); dihydrolipoyl dehydrogenase: pdhD (sce8000); pyruvate dehydrogenase E2 component (dihydrolipoyllysine-residue acetyltransferase): pdhC (sce1569), aceF1 (sce3802).
  Succinate semialdehyde <=> Succinate. Succinate semialdehyde + NAD+ + H2O <=> Succinate + NADH + H+ (R00713, EC 1.2.1.16). Catalysed by succinate-semialdehyde dehydrogenase / glutarate-semialdehyde dehydrogenase: sce5973.
  Succinate semialdehyde <=> Succinate. Succinate semialdehyde + NADP+ + H2O <=> Succinate + NADPH + H+ (R00714, EC 1.2.1.16, 1.2.1.79). Catalysed by succinate-semialdehyde dehydrogenase / glutarate-semialdehyde dehydrogenase: sce5973.
  (S)-3-Hydroxybutanoyl-CoA <=> Acetoacetyl-CoA. (S)-3-Hydroxybutanoyl-CoA + NADP+ <=> Acetoacetyl-CoA + NADPH + H+ (R01976, EC 1.1.1.157). Catalysed by 3-hydroxybutyryl-CoA dehydrogenase: unnamed protein product.
  Oxaloacetate <=> Phosphoenolpyruvate. GTP + Oxaloacetate <=> GDP + Phosphoenolpyruvate + CO2 (R00431, EC 4.1.1.32). Catalysed by phosphoenolpyruvate carboxykinase (GTP): pckA1 (sce3007), pckG (sce4201), pckA2 (sce4794).
  Oxaloacetate <=> Phosphoenolpyruvate. ITP + Oxaloacetate <=> IDP + Phosphoenolpyruvate + CO2 (R00726, EC 4.1.1.32). Catalysed by phosphoenolpyruvate carboxykinase (GTP): pckA1, pckG, pckA2.
  L-Glutamate <=> L-Glutamine. 2 L-Glutamate + 2 Oxidized ferredoxin <=> L-Glutamine + 2-Oxoglutarate + 2 Reduced ferredoxin + 2 H+ (R00021, EC 1.4.7.1). Catalysed by glutamate synthase (ferredoxin): gltB1.
  L-Glutamate <=> L-Glutamine. 2 L-Glutamate + NADP+ <=> L-Glutamine + 2-Oxoglutarate + NADPH + H+ (R00114, EC 1.4.1.13). Catalysed by glutamate synthase (NADPH) large chain: gltB1; glutamate synthase (NADPH) small chain: gltD, gltB2.
  L-Glutamate <=> 2-Oxoglutarate. L-Glutamate + NAD+ + H2O <=> 2-Oxoglutarate + Ammonia + NADH + H+ (R00243, EC 1.4.1.3). Catalysed by glutamate dehydrogenase (NAD(P)+): gdhA1, gdhA2.
  2-Oxoglutarate <=> Succinyl-CoA. 2-Oxoglutarate + CoA + NAD+ <=> Succinyl-CoA + CO2 + NADH + H+ (R08549, EC 1.2.1.105). Catalysed by 2-oxoglutarate dehydrogenase E1 component: sucA (sce5670); dihydrolipoyl dehydrogenase: pdhD; 2-oxoglutarate dehydrogenase E2 component (dihydrolipoamide succinyltransferase): aceF2 (sce6586).
  4-Aminobutanoate <=> Succinate semialdehyde. 4-Aminobutanoate + 2-Oxoglutarate <=> Succinate semialdehyde + L-Glutamate (R01648, EC 2.6.1.19). Catalysed by 4-aminobutyrate aminotransferase / (S)-3-amino-2-methylpropionate transaminase / 5-aminovalerate transaminase: gabT2; 4-aminobutyrate aminotransferase / (S)-3-amino-2-methylpropionate transaminase: sce9190, sce9194.
  L-Glutamate <=> L-Glutamyl-tRNA(Glu). tRNA(Glu) + L-Glutamate + ATP <=> L-Glutamyl-tRNA(Glu) + Diphosphate + AMP (R05578, EC 6.1.1.17). Catalysed by glutamyl-tRNA synthetase: gltX2 (sce0573).
  L-Glutamyl-tRNA(Glu) <=> (S)-4-Amino-5-oxopentanoate. L-Glutamyl-tRNA(Glu) + NADPH + H+ <=> (S)-4-Amino-5-oxopentanoate + tRNA(Glu) + NADP+ (R04109, EC 1.2.1.70). Catalysed by glutamyl-tRNA reductase: hemA (sce1624).
  (S)-4-Amino-5-oxopentanoate <=> 5-Aminolevulinate. 5-Aminolevulinate <=> (S)-4-Amino-5-oxopentanoate (R02272, EC 5.4.3.8). Catalysed by glutamate-1-semialdehyde 2,1-aminomutase: hemL (sce9167).
  5-Aminolevulinate <=> Porphobilinogen. 2 5-Aminolevulinate <=> Porphobilinogen + 2 H2O (R00036, EC 4.2.1.24). Catalysed by porphobilinogen synthase: uroS (sce0016).
  Porphobilinogen <=> Hydroxymethylbilane. 4 Porphobilinogen + H2O <=> Hydroxymethylbilane + 4 Ammonia (R00084, EC 2.5.1.61). Catalysed by hydroxymethylbilane synthase: hemC (sce1625).
  Hydroxymethylbilane <=> Uroporphyrinogen III. Hydroxymethylbilane <=> Uroporphyrinogen III + H2O (R03165, EC 4.2.1.75). Catalysed by uroporphyrinogen-III synthase: sce6449; uroporphyrinogen III methyltransferase / synthase: hemD (sce0014).
  Uroporphyrinogen III <=> Precorrin 2. 2 S-Adenosyl-L-methionine + Uroporphyrinogen III <=> 2 S-Adenosyl-L-homocysteine + Precorrin 2 (R03194, EC 2.1.1.107). Catalysed by uroporphyrinogen III methyltransferase / synthase: hemD.
  Isocitrate <=> Glyoxylate. Isocitrate <=> Succinate + Glyoxylate (R00479, EC 4.1.3.1). Catalysed by isocitrate/methylisocitrate lyase: aceA (sce8726).
  Isocitrate <=> 2-Oxoglutarate. Isocitrate + NAD+ <=> 2-Oxoglutarate + CO2 + NADH + H+ (R00709, EC 1.1.1.41). Catalysed by isocitrate dehydrogenase (NAD+): icd1 (sce5773), leuB2 (sce6432).
  3-Phospho-D-glycerate <=> 3-Phosphonooxypyruvate. 3-Phospho-D-glycerate + NAD+ <=> 3-Phosphonooxypyruvate + NADH + H+ (R01513, EC 1.1.1.95). Catalysed by D-3-phosphoglycerate dehydrogenase / 2-oxoglutarate reductase: sce1526, serA1 (sce4153), serA2 (sce5802).
  D-Fructose 6-phosphate <=> D-Fructose 1,6-bisphosphate. Diphosphate + D-Fructose 6-phosphate <=> Orthophosphate + D-Fructose 1,6-bisphosphate (R00764, EC 2.7.1.90). Catalysed by ATP-dependent phosphofructokinase / diphosphate-dependent phosphofructokinase: pfk.

The pathway described above: Microbial metabolism in diverse environments - Sorangium cellulosum So ce56
KEGG pathway scl01120
Class: Pathway map
